One subsystem of Path2Models BMID000000141117, a genome-scale metabolic model of Xanthomonas campestris pv. campestris (strain B100): 15 reactions and 27 genes.
The model assigns no subsystems; reactions are grouped by the KEGG pathway of their KEGG reaction, so a group may be only a fragment of its pathway. Arrows are two-way because the pipeline did not curate directions.

1. L-Glutamate:ammonia ligase (ADP-forming), EC 6.3.1.2
   H(+) + L-glutamine zwitterion + ADP + phosphate <=> NH4(+) + ATP + L-glutamate  (intracellular)
   Genes: xccb100_0205 or xccb100_1824 or xccb100_1826 or MetaCyc_GHW4_208_MONOMER or MetaCyc_GHW4_1857_MONOMER or MetaCyc_GHW4_1859_MONOMER

2. L-Glutamate:NADP+ oxidoreductase (transaminating), EC 1.4.1.13
   H(+) + 2-oxoglutarate + L-glutamine zwitterion + NADPH <=> NADP(+) + 2 L-glutamate  (intracellular)
   Genes: xccb100_0036 or xccb100_0037 or xccb100_1807 or xccb100_2866 or xccb100_2908 or MetaCyc_GHW4_36_MONOMER or MetaCyc_GHW4_37_MONOMER

3. L-glutamate:NAD+ oxidoreductase (transaminating), EC 1.4.1.14
   H(+) + NADH(2-) + 2-oxoglutarate + L-glutamine zwitterion <=> NAD(+) + 2 L-glutamate  (intracellular)
   Genes: xccb100_0036 or xccb100_0037 or xccb100_1807 or xccb100_2866 or xccb100_2908

4. L-glutamate:NAD+ oxidoreductase (deaminating), EC 1.4.1.2, 1.4.1.3, 1.4.1.4
   H2O + NAD(+) + L-glutamate <=> H(+) + NADH(2-) + NH4(+) + 2-oxoglutarate  (intracellular)
   Genes: xccb100_1807 or xccb100_0036 or xccb100_0037

5. L-Glutamate:NADP+ oxidoreductase (deaminating), EC 1.4.1.13, 1.4.1.2, 1.4.1.3, 1.4.1.4
   H2O + NADP(+) + L-glutamate <=> H(+) + NH4(+) + 2-oxoglutarate + NADPH  (intracellular)
   Genes: xccb100_0036 or xccb100_0037 or xccb100_1807 or MetaCyc_GHW4_36_MONOMER or MetaCyc_GHW4_37_MONOMER

6. NIRBD-RXN.c, EC 1.6.6.-, 1.7.1.4
   5 H(+) + 3 NADH(2-) + nitrite <=> NH4(+) + 2 H2O + 3 NAD(+)  (intracellular)
   Genes: xccb100_2307 or xccb100_2308

7. nitrite:NAD+ oxidoreductase, EC 1.17.3.2, 1.7.1.1, 1.7.1.2
   H(+) + NADH(2-) + nitrate <=> nitrite + H2O + NAD(+)  (intracellular)
   Genes: xccb100_2309

8. nitrite:acceptor oxidoreductase, EC 1.7.99.4
   nitrite + H2O + an oxidized electron acceptor <=> nitrate + AH2  (intracellular)
   Genes: xccb100_2309 or MetaCyc_GHW4_2356_MONOMER

9. nitrite:ferredoxin oxidoreductase, EC 1.7.7.2
   nitrite + 2 oxidized ferredoxin + H2O <=> 2 reduced ferredoxin + nitrate  (intracellular)
   Genes: xccb100_2309

10. Ammonia:ferredoxin oxidoreductase, EC 1.7.7.1
   7 H(+) + nitrite + 6 reduced ferredoxin <=> NH4(+) + 6 oxidized ferredoxin + 2 H2O  (intracellular)
   Genes: xccb100_2307 or xccb100_2308

11. Nitrite reductase (NAD(P)H), EC 1.7.1.4
   5 H(+) + nitrite + 3 NADPH <=> NH4(+) + 2 H2O + 3 NADP(+)  (intracellular)
   Genes: xccb100_2307 or xccb100_2308 or MetaCyc_GHW4_2354_MONOMER or MetaCyc_GHW4_2355_MONOMER

12. nitrite:NADP+ oxidoreductase, EC 1.7.1.1, 1.7.1.2, 1.7.1.3
   H(+) + nitrate + NADPH <=> nitrite + H2O + NADP(+)  (intracellular)
   Genes: xccb100_2309

13. ethylnitronate:oxygen 2-oxidoreductase (nitrite-forming), EC 1.13.12.16
   H(+) + nitrite + H2O + flavin mononucleotide + acetaldehyde <=> FMNH2 + nitroethane + dioxygen  (intracellular)
   Genes: xccb100_3142

14. ammonia:ferricytochrome-c oxidoreductase, EC 1.7.2.2
   6 H(+) + nitrite + 6 ferrocytochrome c <=> NH4(+) + 2 H2O + 6 ferricytochrome c  (intracellular)
   Genes: xccb100_2307 or xccb100_2308

15. carbonate hydro-lyase (carbon-dioxide-forming), EC 1.6.5.4, 4.2.1.1
   H(+) + bicarbonate <=> CO(2) + H2O  (intracellular)
   Genes: xccb100_2704 or xccb100_2730 or xccb100_2879 or xccb100_4183 or MetaCyc_GHW4_2790_MONOMER or MetaCyc_GHW4_2940_MONOMER or MetaCyc_GHW4_4280_MONOMER

Genes: xccb100_0036, xccb100_0037, xccb100_1807, xccb100_2866, xccb100_2908, MetaCyc_GHW4_36_MONOMER, MetaCyc_GHW4_37_MONOMER, xccb100_0205, xccb100_1824, xccb100_1826, MetaCyc_GHW4_208_MONOMER, MetaCyc_GHW4_1857_MONOMER, MetaCyc_GHW4_1859_MONOMER, xccb100_2309, MetaCyc_GHW4_2356_MONOMER, xccb100_3142, xccb100_2307, xccb100_2308, MetaCyc_GHW4_2354_MONOMER, MetaCyc_GHW4_2355_MONOMER, xccb100_2704, xccb100_2730, xccb100_2879, xccb100_4183, MetaCyc_GHW4_2790_MONOMER, MetaCyc_GHW4_2940_MONOMER, MetaCyc_GHW4_4280_MONOMER

Subsystem: Nitrogen metabolism